Thiamine metabolism in Synechocystis sp. PCC 6803 substr. GT-I
Subsystem of Path2Models BMID000000140861, a genome-scale metabolic model of Synechocystis sp. PCC 6803 substr. GT-I. It holds 8 reactions and 10 genes.
The model assigns no subsystems; reactions are grouped by the KEGG pathway of their KEGG reaction, so a group may be only a fragment of its pathway. Arrows are two-way because the pipeline did not curate directions.

1. L-cysteine:[ThiI] sulfurtransferase (MNXR48815_i), EC 2.8.1.7
   L-cysteine zwitterion + [Enzyme]-cysteine ⇌ L-alanine zwitterion + [Enzyme]-S-sulfanylcysteine  (intracellular)
   Genes: SYNGTI_0100 or SYNGTI_2144 or SYNGTI_2582

2. R03472 (MNXR15334_i)
   4-amino-5-hydroxymethyl-2-methylpyrimidine ⇌ 5-amino-1-(5-phosphonato-D-ribosyl)imidazol-3-ium  (intracellular)
   Genes: SYNGTI_2693

3. 2-methyl-4-amino-5-hydroxymethylpyrimidine-diphosphate:4-methyl-5-(2-phosphoethyl)-thiazole 2-methyl-4-aminopyridine-5-methenyltransferase (MNXR55960_i), EC 2.5.1.3
   H(+) + 2-Methyl-4-amino-5-hydroxymethylpyrimidine diphosphate + 4-methyl-5-(2-phosphonatooxyethyl)thiazole(2-) ⇌ diphosphate(3-) + thiamine(1+) monophosphate(2-)  (intracellular)
   Genes: SYNGTI_0407 or MetaCyc_GJOT_412_MONOMER

4. ATP:thiamin-phosphate phosphotransferase (MNXR55959_i), EC 2.7.4.16
   ATP + thiamine(1+) monophosphate(2-) ⇌ ADP + Thiamine diphosphate  (intracellular)
   Genes: SYNGTI_0226 or MetaCyc_GJOT_227_MONOMER

5. Thiamin diphosphate phosphohydrolase (MNXR55934_i), EC 3.6.1.15
   H2O + Thiamine diphosphate ⇌ H(+) + thiamine(1+) monophosphate(2-) + phosphate  (intracellular)
   Genes: SYNGTI_0226

6. 1-Deoxy-D-xylulose-5-phosphate pyruvate-lyase (carboxylating) (MNXR1819_i), EC 2.2.1.7
   H(+) + pyruvate + D-glyceraldehyde 3-phosphate ⇌ CO(2) + 1-deoxy-D-xylulose 5-phosphate(2-)  (intracellular)
   Genes: SYNGTI_0514 or MetaCyc_GJOT_520_MONOMER

7. 2-(2-carboxy-4-methylthiazol-5-yl)ethyl phosphate isomerase (MNXR19154_i), EC 5.3.99.10
   2-(2-carboxy-4-methylthiazol-5-yl)ethyl phosphate ⇌ (R,Z)- 2-(2-carboxy-4-methylthiazol-5(2H)-ylidene)ethyl phosphate  (intracellular)
   Genes: MetaCyc_GJOT_412_MONOMER

8. ATP:4-methyl-5-(2-hydroxyethyl)-thiazole 2-phosphotransferase (MNXR2946_i), EC 2.7.1.50
   H(+) + ADP + 4-methyl-5-(2-phosphonatooxyethyl)thiazole(2-) ⇌ ATP + 5-(2-hydroxyethyl)-4-methylthiazole  (intracellular)
   Genes: MetaCyc_GJOT_412_MONOMER

Genes: SYNGTI_0226, MetaCyc_GJOT_227_MONOMER, SYNGTI_0100, SYNGTI_2144, SYNGTI_2582, SYNGTI_2693, SYNGTI_0407, MetaCyc_GJOT_412_MONOMER, SYNGTI_0514, MetaCyc_GJOT_520_MONOMER